tRNA metabolism in Saccharomyces cerevisiae S288C
Subsystem of The Consensus Genome-Scale Metabolic Model of Yeast (hongzhonglu/digital_cell_course), a genome-scale metabolic model of Saccharomyces cerevisiae S288C. It holds 25 reactions and 26 genes.

reaction | equation | compartment | EC | gene rule | PMID
r_0157: alanyl-tRNA synthetase | ATP + L-alanine + tRNA(Ala) => Ala-tRNA(Ala) + AMP + diphosphate | cytoplasm | 6.1.1.7 | ALA1 | 7761427
r_0212: Asparaginyl-tRNA synthetase | ATP + L-asparagine + tRNA(Asn) => AMP + Asn-tRNA(Asn) + diphosphate | cytoplasm | 6.1.1.22 | DED81 | 9605503
r_0220: Aspartyl-tRNA synthetase | ATP + L-aspartate + tRNA(Asp) => AMP + Asp-tRNA(Asp) + diphosphate | cytoplasm | 6.1.1.12 | DPS1 | 3902099
r_0313: cysteinyl-tRNA synthetase | ATP + L-cysteine + tRNA(Cys) => AMP + Cys-tRNA(Cys) + diphosphate | cytoplasm | 6.1.1.16 | CRS1 | 9523015
r_0478: glutaminyl-tRNA synthetase | ATP + L-glutamine + tRNA(Gln) => AMP + diphosphate + Gln-tRNA(Gln) | cytoplasm | 6.1.1.18 | GLN4 | 2991203
r_0479: glutamyl-tRNA synthetase | ATP + L-glutamate + tRNA(Glu) => AMP + diphosphate + Glu-tRNA(Glu) | cytoplasm | 6.1.1.17 | GUS1 | -
r_0512: glycyl-tRNA synthetase | ATP + L-glycine + tRNA(Gly) => AMP + diphosphate + Gly-tRNA(Gly) | cytoplasm | 6.1.1.14 | GRS1 or GRS2 | 10874035
r_0539: histidyl-tRNA synthetase | ATP + L-histidine + tRNA(His) => AMP + diphosphate + His-tRNA(His) | cytoplasm | 6.1.1.21 | HTS1 | 1459448
r_0540: histidyl-tRNA synthetase | ATP + L-histidine + tRNA(His) => AMP + diphosphate + His-tRNA(His) | mitochondrion | 6.1.1.21 | HTS1 | 1459448
r_0665: isoleucyl-tRNA synthetase | ATP + L-isoleucine + tRNA(Ile) => AMP + diphosphate + Ile-tRNA(Ile) | cytoplasm | 6.1.1.5 | ILS1 | 7619074
r_0666: isoleucyl-tRNA synthetase | ATP + L-isoleucine + tRNA(Ile) => AMP + diphosphate + Ile-tRNA(Ile) | mitochondrion | 6.1.1.5 | ISM1 | 7607232
r_0701: leucyl-tRNA synthetase | ATP + L-leucine + tRNA(Leu) => AMP + diphosphate + Leu-tRNA(Leu) | cytoplasm | 6.1.1.4 | CDC60 | 9742237
r_0702: leucyl-tRNA synthetase | ATP + L-leucine + tRNA(Leu) => AMP + diphosphate + Leu-tRNA(Leu) | mitochondrion | 6.1.1.4 | NAM2 | 1990003
r_0711: lysyl-tRNA synthetase | ATP + L-lysine + tRNA(Lys) => AMP + diphosphate + Lys-tRNA(Lys) | cytoplasm | 6.1.1.6 | KRS1 | 2903861
r_0729: methionyl-tRNA synthetase | ATP + L-methionine + tRNA(Met) => AMP + diphosphate + Met-tRNA(Met) | cytoplasm | 6.1.1.10 | MES1 | 6304034
r_0852: phenylalanyl-tRNA synthetase | ATP + L-phenylalanine + tRNA(Phe) => AMP + diphosphate + Phe-tRNA(Phe) | cytoplasm | 6.1.1.20 | FRS2 and FRS1 | 3049607
r_0941: prolyl-tRNA synthetase | ATP + L-proline + tRNA(Pro) => AMP + diphosphate + Pro-tRNA(Pro) | cytoplasm | 6.1.1.15 | YHR020W | -
r_0995: seryl-tRNA synthetase | ATP + L-serine + tRNA(Ser) => AMP + diphosphate + Ser-tRNA(Ser) | cytoplasm | 6.1.1.11 | SES1 or DIA4 | 3031581
r_1042: threonyl-tRNA synthetase | ATP + L-threonine + tRNA(Thr) => AMP + diphosphate + Thr-tRNA(Thr) | cytoplasm | 6.1.1.3 | THS1 | 2995918
r_1057: tryptophanyl-tRNA synthetase | ATP + L-tryptophan + tRNA(Trp) => AMP + diphosphate + Trp-tRNA(Trp) | cytoplasm | 6.1.1.2 | WRS1 | 9046085
r_1066: tyrosyl-tRNA synthetase | ATP + L-tyrosine + tRNA(Tyr) => AMP + diphosphate + Tyr-tRNA(Tyr) | cytoplasm | 6.1.1.1 | TYS1 | 8509419
r_1089: valyl-tRNA synthetase | ATP + L-valine + tRNA(Val) => AMP + diphosphate + Val-tRNA(Val) | cytoplasm | 6.1.1.9 | VAS1 | 3294828
r_1090: valyl-tRNA synthetase | ATP + L-valine + tRNA(Val) => AMP + diphosphate + Val-tRNA(Val) | mitochondrion | 6.1.1.9 | VAS1 | 3294828
r_0209: arginyl-tRNA synthetase | ATP + L-arginine + tRNA(Arg) => AMP + Arg-tRNA(Arg) + diphosphate | cytoplasm | 6.1.1.19 | YDR341C | -
r_4239: L-arginyl-tRNA(Arg):protein arginyltransferase | Arg-tRNA(Arg) + generic protein <=> H+ + tRNA(Arg) + L-Arginyl-protein | cytoplasm | 2.3.2.8 | ATE1 | -

Genes: ALA1, YDR341C, DED81, DPS1, CRS1, GLN4, GUS1, GRS1, GRS2, HTS1, ILS1, ISM1, CDC60, NAM2, KRS1, MES1, FRS2, FRS1, YHR020W, SES1, DIA4, THS1, WRS1, TYS1, VAS1, ATE1